One subsystem of Generated by homology with MetaCyc database (JunGeng/Microbiota-D3), a genome-scale metabolic model of Odoribacter splanchnicus DSM 20712: 3 reactions and 3 genes.

- L-aspartate + oxygen → hydrogen peroxide + 2-iminosuccinate + H+ in the system. L-aspartate oxidase (EC 1.4.3.16), encoded by nadB. Rhea 25877; KEGG R00481, R00357.
- glycerone phosphate + 2-iminosuccinate → phosphate + quinolinate + 2 H2O in the system. quinolinate synthase (EC 2.5.1.72), encoded by nadA. Rhea 25889; KEGG R04292.
- 2 H+ + 5-phospho-alpha-D-ribose 1-diphosphate + quinolinate → CO2 + beta-nicotinate D-ribonucleotide + diphosphate in the system. quinolinate phosphoribosyl transferase (decarboxylating);quinolinate phosphoribosyltransferase (decarboxylating);nicotinate-nucleotide pyrophosphorylase (EC 2.4.2.19), encoded by nadC. Rhea 12735; KEGG R03348.

Subsystem: superpathway of nicotine biosynthesis